iCre1355_auto (FarukEfe/McMasterU-iGEM-2025-Modelling): Fatty acid biosynthesis
Organism: Chlamydomonas reinhardtii
62 reactions and 30 genes.

1. 3-hydroxyacyl-[acyl-carrier-protein] dehydratase (n-C10:0), EC 2.3.1.-, 2.3.1.85, 2.3.1.86
   (R)-3-Hydroxydecanoyl-[acyl-carrier protein] <-> trans-Dec-2-enoyl-[acyl-carrier protein] + H2O  (chloroplast)
   Genes: Cre13.g577100.t1.2 and (Cre17.g722150.t1.2 or Cre03.g208050.t1.2)

2. enoyl-[acyl-carrier-protein] reductase (NADH) (n-C10:0), EC 2.3.1.-
   trans-Dec-2-enoyl-[acyl-carrier protein] + NADH + H+ -> Decanoyl-ACP (n-C10:0ACP) + NAD+  (chloroplast)
   Genes: Cre13.g577100.t1.2 and (Cre17.g722150.t1.2 or Cre06.g294950.t1.1)

3. 3-oxoacyl-[acyl-carrier-protein] synthase (n-C12:0), EC 2.3.1.86
   Decanoyl-ACP (n-C10:0ACP) + Malonyl-[acyl-carrier protein] -> 3-Oxododecanoyl-[acyl-carrier protein] + CO2 + acyl carrier protein  (chloroplast)
   Genes: Cre13.g577100.t1.2 and (Cre10.g438050.t1.1 or Cre17.g722150.t1.2 or Cre04.g216950.t1.2 or Cre07.g335300.t1.2 or Cre11.g467723.t1.1 or Cre11.g467723.t2.1)

4. 3-oxoacyl-[acyl-carrier-protein] reductase (n-C12:0), EC 1.1.1.100, 2.3.1.-, 2.3.1.85
   3-Oxododecanoyl-[acyl-carrier protein] + NADPH + H+ <-> (R)-3-Hydroxydodecanoyl-[acyl-carrier protein] + NADP+  (chloroplast)
   Genes: Cre13.g577100.t1.2 and (Cre17.g722150.t1.2 or Cre03.g172000.t1.2 or Cre03.g213313.t1.1 or Cre01.g047600.t1.2)

5. 3-hydroxyacyl-[acyl-carrier-protein] dehydratase (n-C12:0), EC 2.3.1.-, 2.3.1.85, 2.3.1.86
   (R)-3-Hydroxydodecanoyl-[acyl-carrier protein] <-> trans-Dodec-2-enoyl-[acyl-carrier protein] + H2O  (chloroplast)
   Genes: Cre13.g577100.t1.2 and (Cre17.g722150.t1.2 or Cre03.g208050.t1.2)

6. enoyl-[acyl-carrier-protein] reductase (NADH) (n-C12:0), EC 2.3.1.-
   trans-Dodec-2-enoyl-[acyl-carrier protein] + NADH + H+ -> Dodecanoyl-ACP (n-C12:0ACP) + NAD+  (chloroplast)
   Genes: Cre13.g577100.t1.2 and (Cre17.g722150.t1.2 or Cre06.g294950.t1.1)

7. 3-oxoacyl-[acyl-carrier-protein] synthase (n-C14:0), EC 2.3.1.86
   Dodecanoyl-ACP (n-C12:0ACP) + Malonyl-[acyl-carrier protein] -> 3-Oxotetradecanoyl-[acyl-carrier protein] + CO2 + acyl carrier protein  (chloroplast)
   Genes: Cre13.g577100.t1.2 and (Cre10.g438050.t1.1 or Cre17.g722150.t1.2 or Cre04.g216950.t1.2 or Cre07.g335300.t1.2 or Cre11.g467723.t1.1 or Cre11.g467723.t2.1)

8. 3-oxoacyl-[acyl-carrier-protein] reductase (n-C14:0), EC 1.1.1.100, 2.3.1.-, 2.3.1.85
   3-Oxotetradecanoyl-[acyl-carrier protein] + NADPH + H+ <-> (R)-3-Hydroxytetradecanoyl-[acyl-carrier protein] + NADP+  (chloroplast)
   Genes: Cre13.g577100.t1.2 and (Cre17.g722150.t1.2 or Cre03.g172000.t1.2 or Cre03.g213313.t1.1 or Cre01.g047600.t1.2)

9. 3-hydroxyacyl-[acyl-carrier-protein] dehydratase (n-C14:0), EC 2.3.1.-, 2.3.1.85, 2.3.1.86
   (R)-3-Hydroxytetradecanoyl-[acyl-carrier protein] <-> trans-Tetradec-2-enoyl-[acyl-carrier protein] + H2O  (chloroplast)
   Genes: Cre13.g577100.t1.2 and Cre17.g722150.t1.2

10. enoyl-[acyl-carrier-protein] reductase (NADH) (n-C14:0), EC 2.3.1.-
   trans-Tetradec-2-enoyl-[acyl-carrier protein] + NADH + H+ -> Myristoyl-ACP (n-C14:0ACP) + NAD+  (chloroplast)
   Genes: Cre13.g577100.t1.2 and (Cre17.g722150.t1.2 or Cre06.g294950.t1.1)

11. 3-oxoacyl-[acyl-carrier-protein] synthase (n-C16:0), EC 2.3.1.86
   Myristoyl-ACP (n-C14:0ACP) + Malonyl-[acyl-carrier protein] -> 3-Oxohexadecanoyl-[acyl-carrier protein] + CO2 + acyl carrier protein  (chloroplast)
   Genes: Cre13.g577100.t1.2 and (Cre10.g438050.t1.1 or Cre17.g722150.t1.2 or Cre04.g216950.t1.2 or Cre07.g335300.t1.2 or Cre11.g467723.t1.1 or Cre11.g467723.t2.1)

12. 3-oxoacyl-[acyl-carrier-protein] reductase (n-C16:0), EC 1.1.1.100, 2.3.1.-, 2.3.1.85
   3-Oxohexadecanoyl-[acyl-carrier protein] + NADPH + H+ <-> R-3-hydroxypalmitoyl-[acyl-carrier protein] + NADP+  (chloroplast)
   Genes: Cre13.g577100.t1.2 and (Cre17.g722150.t1.2 or Cre03.g172000.t1.2 or Cre03.g213313.t1.1 or Cre01.g047600.t1.2)

13. 3-hydroxyacyl-[acyl-carrier-protein] dehydratase (n-C16:0), EC 2.3.1.-, 2.3.1.85, 2.3.1.86
   R-3-hydroxypalmitoyl-[acyl-carrier protein] <-> trans-Hexadec-2-enoyl-[acyl-carrier protein] + H2O  (chloroplast)
   Genes: Cre13.g577100.t1.2 and Cre17.g722150.t1.2

14. enoyl-[acyl-carrier-protein] reductase (NADH) (n-C16:0), EC 1.3.1.9
   trans-Hexadec-2-enoyl-[acyl-carrier protein] + NADH + H+ -> Palmitoyl-ACP (n-C16:0ACP) + NAD+  (chloroplast)
   Genes: Cre13.g577100.t1.2 and (Cre17.g722150.t1.2 or Cre06.g294950.t1.1)

15. 3-oxoacyl-[acyl-carrier-protein] synthase (n-C18:0), EC 2.3.1.41
   Palmitoyl-ACP (n-C16:0ACP) + Malonyl-[acyl-carrier protein] -> 3-Oxooctadecanoyl-[acyl-carrier protein] + acyl carrier protein + CO2  (chloroplast)
   Genes: Cre13.g577100.t1.2 and (Cre10.g438050.t1.1 or Cre17.g722150.t1.2 or Cre04.g216950.t1.2 or Cre07.g335300.t1.2 or Cre11.g467723.t1.1 or Cre11.g467723.t2.1)

16. 3-oxoacyl-[acyl-carrier-protein] reductase (n-C18:0), EC 1.1.1.100
   3-Oxooctadecanoyl-[acyl-carrier protein] + NADPH + H+ -> (R)-3-Hydroxyoctadecanoyl-[acyl-carrier protein] + NADP+  (chloroplast)
   Genes: Cre13.g577100.t1.2 and (Cre17.g722150.t1.2 or Cre03.g172000.t1.2 or Cre03.g213313.t1.1 or Cre01.g047600.t1.2)

17. 3-hydroxyacyl-[acyl-carrier-protein] dehydratase (n-C18:0), EC 2.3.1.-, 4.2.1.-, 4.2.1.61
   (R)-3-Hydroxyoctadecanoyl-[acyl-carrier protein] -> trans-octadec-2-enoyl-[acyl-carrier protein] + H2O  (chloroplast)
   Genes: Cre13.g577100.t1.2 and Cre17.g722150.t1.2

18. enoyl-[acyl-carrier-protein] reductase (NADH) (n-C18:0), EC 1.3.1.9
   trans-octadec-2-enoyl-[acyl-carrier protein] + NADH + H+ -> Octadecanoyl-ACP (n-C18:0ACP) + NAD+  (chloroplast)
   Genes: Cre13.g577100.t1.2 and (Cre17.g722150.t1.2 or Cre06.g294950.t1.1)

19. stearoyl-[acyl-carrier-protein] delta9-desaturase ((9Z)-n-C18:1)
   Octadecanoyl-ACP (n-C18:0ACP) + Oxidized ferredoxin + O2 + 4 NADPH -> cis-octadec-9-enoyl-[acyl-carrier protein] ((9Z)-n-C18:1) + Reduced ferredoxin + 2 H2O + 4 NADP+  (chloroplast)
   Genes: Cre13.g577100.t1.2 and (Cre17.g701700.t1.2 or Cre17.g701700.t2.1 or Cre14.g630883.t1.1) and (Cre16.g658400.t1.2 or Cre17.g700950.t1.2 or Cre03.g183850.t1.2 or Cre06.g306350.t1.2 or Cre07.g334800.t2.1)

20. oleoyl-[acyl-carrier-protein] hydrolase ((9Z)-n-C18:1)
   cis-octadec-9-enoyl-[acyl-carrier protein] ((9Z)-n-C18:1) + H2O -> acyl carrier protein + octadecenoate (18:1(9Z)) + H+  (chloroplast)
   Genes: Cre13.g577100.t1.2 and (Cre06.g256750.t1.2 or Cre09.g388900.t1.2)

21. malonyl-CoA:[acyl-carrier-protein] S-malonyltransferase, EC 2.3.1.-, 2.3.1.0, 2.3.1.39
   Malonyl-CoA + acyl carrier protein <-> CoA + Malonyl-[acyl-carrier protein]  (chloroplast)
   Genes: Cre13.g577100.t1.2 and (Cre14.g621650.t1.1 or Cre17.g722150.t1.2 or Cre02.g088250.t1.2)

22. 3-oxoacyl-[acyl-carrier-protein] synthase (n-C10:0), EC 2.3.1.86
   Octanoyl-ACP (n-C8:0ACP) + Malonyl-[acyl-carrier protein] -> 3-Oxodecanoyl-[acyl-carrier protein] + CO2 + acyl carrier protein  (chloroplast)
   Genes: Cre13.g577100.t1.2 and (Cre10.g438050.t1.1 or Cre17.g722150.t1.2 or Cre04.g216950.t1.2 or Cre07.g335300.t1.2 or Cre11.g467723.t1.1 or Cre11.g467723.t2.1)

23. 3-oxoacyl-[acyl-carrier-protein] reductase (n-C10:0), EC 1.1.1.100, 2.3.1.-, 2.3.1.85
   3-Oxodecanoyl-[acyl-carrier protein] + NADPH + H+ <-> (R)-3-Hydroxydecanoyl-[acyl-carrier protein] + NADP+  (chloroplast)
   Genes: Cre13.g577100.t1.2 and (Cre17.g722150.t1.2 or Cre03.g172000.t1.2 or Cre03.g213313.t1.1 or Cre01.g047600.t1.2)

24. beta-ketoacyl-acyl-carrier-protein synthase III, EC 2.3.1.-, 2.3.1.179, 2.3.1.180
   Acetyl-CoA + acyl carrier protein -> CoA + Acetyl-ACP  (chloroplast)
   Genes: Cre13.g577100.t1.2 and (Cre17.g722150.t1.2 or Cre04.g216950.t1.2)

25. beta-ketoacyl-ACP synthase, EC 2.3.1.-, 2.3.1.179, 2.3.1.180
   Acetyl-ACP + Malonyl-[acyl-carrier protein] -> Acetoacetyl-ACP + CO2 + acyl carrier protein  (chloroplast)
   Genes: Cre13.g577100.t1.2 and (Cre10.g438050.t1.1 or Cre17.g722150.t1.2 or Cre04.g216950.t1.2 or Cre07.g335300.t1.2 or Cre11.g467723.t1.1 or Cre11.g467723.t2.1)

26. 3-oxoacyl-[acyl-carrier-protein] reductase (n-C4:0), EC 1.1.1.100
   Acetoacetyl-ACP + NADPH + H+ <-> (R)-3-Hydroxybutanoyl-[acyl-carrier protein] + NADP+  (chloroplast)
   Genes: Cre13.g577100.t1.2 and (Cre17.g722150.t1.2 or Cre03.g172000.t1.2 or Cre03.g213313.t1.1 or Cre01.g047600.t1.2)

27. 3-hydroxyacyl-[acyl-carrier-protein] dehydratase (n-C4:0), EC 4.2.1.58
   (R)-3-Hydroxybutanoyl-[acyl-carrier protein] <-> But-2-enoyl-[acyl-carrier protein] + H2O  (chloroplast)
   Genes: Cre13.g577100.t1.2 and Cre17.g722150.t1.2

28. enoyl-[acyl-carrier-protein] reductase (NADH) (n-C4:0), EC 2.3.1.-
   But-2-enoyl-[acyl-carrier protein] + NADH + H+ -> Butyryl-ACP (n-C4:0ACP) + NAD+  (chloroplast)
   Genes: Cre13.g577100.t1.2 and (Cre17.g722150.t1.2 or Cre06.g294950.t1.1)

29. 3-oxoacyl-[acyl-carrier-protein] synthase (n-C6:0), EC 2.3.1.86
   Butyryl-ACP (n-C4:0ACP) + Malonyl-[acyl-carrier protein] -> 3-Oxohexanoyl-[acyl-carrier protein] + CO2 + acyl carrier protein  (chloroplast)
   Genes: Cre13.g577100.t1.2 and (Cre10.g438050.t1.1 or Cre17.g722150.t1.2 or Cre04.g216950.t1.2 or Cre07.g335300.t1.2 or Cre11.g467723.t1.1 or Cre11.g467723.t2.1)

30. 3-oxoacyl-[acyl-carrier-protein] reductase (n-C6:0), EC 1.1.1.100, 2.3.1.-, 2.3.1.85
   3-Oxohexanoyl-[acyl-carrier protein] + NADPH + H+ <-> (R)-3-Hydroxyhexanoyl-[acyl-carrier protein] + NADP+  (chloroplast)
   Genes: Cre13.g577100.t1.2 and (Cre17.g722150.t1.2 or Cre03.g172000.t1.2 or Cre03.g213313.t1.1 or Cre01.g047600.t1.2)

31. 3-hydroxyacyl-[acyl-carrier-protein] dehydratase (n-C6:0), EC 2.3.1.-, 2.3.1.85, 2.3.1.86
   (R)-3-Hydroxyhexanoyl-[acyl-carrier protein] <-> trans-Hex-2-enoyl-[acyl-carrier protein] + H2O  (chloroplast)
   Genes: Cre13.g577100.t1.2 and Cre17.g722150.t1.2

32. enoyl-[acyl-carrier-protein] reductase (NADH) (n-C6:0), EC 2.3.1.-
   trans-Hex-2-enoyl-[acyl-carrier protein] + NADH + H+ -> Hexanoyl-ACP (n-C6:0ACP) + NAD+  (chloroplast)
   Genes: Cre13.g577100.t1.2 and (Cre17.g722150.t1.2 or Cre06.g294950.t1.1)

33. 3-oxoacyl-[acyl-carrier-protein] synthase (n-C8:0), EC 2.3.1.86
   Hexanoyl-ACP (n-C6:0ACP) + Malonyl-[acyl-carrier protein] -> 3-Oxooctanoyl-[acyl-carrier protein] + CO2 + acyl carrier protein  (chloroplast)
   Genes: Cre13.g577100.t1.2 and (Cre10.g438050.t1.1 or Cre17.g722150.t1.2 or Cre04.g216950.t1.2 or Cre07.g335300.t1.2 or Cre11.g467723.t1.1 or Cre11.g467723.t2.1)

34. 3-oxoacyl-[acyl-carrier-protein] reductase (n-C8:0), EC 1.1.1.100, 2.3.1.-, 2.3.1.85
   3-Oxooctanoyl-[acyl-carrier protein] + NADPH + H+ <-> (R)-3-Hydroxyoctanoyl-[acyl-carrier protein] + NADP+  (chloroplast)
   Genes: Cre13.g577100.t1.2 and (Cre17.g722150.t1.2 or Cre03.g172000.t1.2 or Cre03.g213313.t1.1 or Cre01.g047600.t1.2)

35. 3-hydroxyacyl-[acyl-carrier-protein] dehydratase (n-C8:0), EC 2.3.1.-, 2.3.1.85, 2.3.1.86
   (R)-3-Hydroxyoctanoyl-[acyl-carrier protein] <-> trans-Oct-2-enoyl-[acyl-carrier protein] + H2O  (chloroplast)
   Genes: Cre13.g577100.t1.2 and (Cre17.g722150.t1.2 or Cre03.g208050.t1.2)

36. enoyl-[acyl-carrier-protein] reductase (NADH) (n-C8:0), EC 2.3.1.-
   trans-Oct-2-enoyl-[acyl-carrier protein] + NADH + H+ -> Octanoyl-ACP (n-C8:0ACP) + NAD+  (chloroplast)
   Genes: Cre13.g577100.t1.2 and (Cre17.g722150.t1.2 or Cre06.g294950.t1.1)

37. fatty-acyl-ACP hydrolase (n-C8:0), EC 3.1.2.21
   Octanoyl-ACP (n-C8:0ACP) + H2O -> acyl carrier protein + octanoate (n-C8:0) + H+  (chloroplast)
   Genes: Cre13.g577100.t1.2 and (Cre06.g256750.t1.2 or Cre09.g388900.t1.2)

38. enoyl-[acyl-carrier-protein] reductase (NADPH) (n-C8:0), EC 2.3.1.86
   trans-Oct-2-enoyl-[acyl-carrier protein] + NADPH + H+ -> Octanoyl-ACP (n-C8:0ACP) + NADP+  (chloroplast)
   Genes: Cre13.g577100.t1.2 and (Cre01.g035350.t1.2 or Cre17.g722150.t1.2)

39. enoyl-[acyl-carrier-protein] reductase (NADPH) (n-C6:0), EC 2.3.1.86
   trans-Hex-2-enoyl-[acyl-carrier protein] + NADPH + H+ -> Hexanoyl-ACP (n-C6:0ACP) + NADP+  (chloroplast)
   Genes: Cre13.g577100.t1.2 and (Cre01.g035350.t1.2 or Cre17.g722150.t1.2)

40. enoyl-[acyl-carrier-protein] reductase (NADPH) (n-C4:0), EC 2.3.1.86
   But-2-enoyl-[acyl-carrier protein] + NADPH + H+ -> Butyryl-ACP (n-C4:0ACP) + NADP+  (chloroplast)
   Genes: Cre01.g035350.t1.2 and Cre13.g577100.t1.2

41. 3-oxoacyl-[acyl-carrier-protein] synthase ((11Z)-n-C18:1), EC 2.3.1.179
   cis-hexadec-9-enoyl-[acyl-carrier protein] ((9Z)-n-C16:1) + Malonyl-[acyl-carrier protein] + H+ -> 3-oxo-cis-vacc-11-enoyl-[acyl-carrier protein] + acyl carrier protein + CO2  (chloroplast)
   Genes: Cre13.g577100.t1.2 and (Cre10.g438050.t1.1 or Cre17.g722150.t1.2 or Cre04.g216950.t1.2 or Cre07.g335300.t1.2 or Cre11.g467723.t1.1 or Cre11.g467723.t2.1)

42. 3-oxoacyl-[acyl-carrier-protein] reductase ((11Z)-n-C18:1), EC 1.1.1.100
   3-oxo-cis-vacc-11-enoyl-[acyl-carrier protein] + NADPH -> (R)-3-hydroxy-cis-vacc-11-enoyl-[acyl-carrier protein] + NADP+  (chloroplast)
   Genes: Cre13.g577100.t1.2 and (Cre17.g722150.t1.2 or Cre03.g172000.t1.2 or Cre03.g213313.t1.1 or Cre01.g047600.t1.2)

43. 3-hydroxyacyl-[acyl-carrier-protein] dehydratase ((11Z)-n-C18:1), EC 4.2.1.61
   (R)-3-hydroxy-cis-vacc-11-enoyl-[acyl-carrier protein] -> H2O + trans-3-cis-11-vacceoyl-[acyl-carrier protein]  (chloroplast)
   Genes: Cre13.g577100.t1.2 and Cre17.g722150.t1.2

44. enoyl-[acyl-carrier-protein] reductase (NADH) ((11Z)-n-C18:1), EC 1.3.1.9
   trans-3-cis-11-vacceoyl-[acyl-carrier protein] + NADH + H+ -> cis-octadec-11-enoyl-[acyl-carrier protein] ((11Z)-n-C18:1) + NAD+  (chloroplast)
   Genes: Cre13.g577100.t1.2 and (Cre17.g722150.t1.2 or Cre06.g294950.t1.1)

45. oleoyl-[acyl-carrier-protein] hydrolase ((11Z)-n-C18:1), EC 3.1.2.14
   cis-octadec-11-enoyl-[acyl-carrier protein] ((11Z)-n-C18:1) + H2O -> acyl carrier protein + octadecenoate (18:1(11Z)) + H+  (chloroplast)
   Genes: Cre13.g577100.t1.2 and (Cre06.g256750.t1.2 or Cre09.g388900.t1.2)

46. enoyl-[acyl-carrier-protein] reductase (NADPH) ((11Z)-n-C18:1), EC 1.3.1.10
   trans-3-cis-11-vacceoyl-[acyl-carrier protein] + NADPH + H+ -> cis-octadec-11-enoyl-[acyl-carrier protein] ((11Z)-n-C18:1) + NADP+  (chloroplast)
   Genes: Cre13.g577100.t1.2 and (Cre01.g035350.t1.2 or Cre17.g722150.t1.2)

47. fatty-acyl-ACP hydrolase (n-C18:0), EC 3.1.2.14
   Octadecanoyl-ACP (n-C18:0ACP) + H2O -> acyl carrier protein + octadecanoate (n-C18:0) + H+  (chloroplast)
   Genes: Cre13.g577100.t1.2 and (Cre17.g722150.t1.2 or Cre06.g256750.t1.2 or Cre09.g388900.t1.2)

48. acyl-[acyl-carrier-protein] delta9-desaturase ((9Z)-n-C16:1)
   Palmitoyl-ACP (n-C16:0ACP) + Oxidized ferredoxin + O2 + 4 NADPH -> cis-hexadec-9-enoyl-[acyl-carrier protein] ((9Z)-n-C16:1) + Reduced ferredoxin + 2 H2O + 4 NADP+  (chloroplast)
   Genes: Cre13.g577100.t1.2 and (Cre17.g701700.t1.2 or Cre17.g701700.t2.1 or Cre14.g630883.t1.1) and (Cre16.g658400.t1.2 or Cre17.g700950.t1.2 or Cre03.g183850.t1.2 or Cre06.g306350.t1.2 or Cre07.g334800.t2.1)

49. fatty-acyl-ACP hydrolase ((9Z)-n-C16:1), EC 3.1.2.14
   cis-hexadec-9-enoyl-[acyl-carrier protein] ((9Z)-n-C16:1) + H2O -> acyl carrier protein + Hexadecenoate (16:1(9Z)) + H+  (chloroplast)
   Genes: Cre13.g577100.t1.2 and (Cre06.g256750.t1.2 or Cre09.g388900.t1.2)

50. fatty-acyl-ACP hydrolase (n-C16:0), EC 3.1.2.14
   Palmitoyl-ACP (n-C16:0ACP) + H2O -> acyl carrier protein + Hexadecanoate (n-C16:0) + H+  (chloroplast)
   Genes: Cre13.g577100.t1.2 and (Cre17.g722150.t1.2 or Cre06.g256750.t1.2 or Cre09.g388900.t1.2)

51. enoyl-[acyl-carrier-protein] reductase (NADPH) (n-C16:0), EC 1.3.1.10
   trans-Hexadec-2-enoyl-[acyl-carrier protein] + NADPH + H+ -> Palmitoyl-ACP (n-C16:0ACP) + NADP+  (chloroplast)
   Genes: Cre13.g577100.t1.2 and (Cre01.g035350.t1.2 or Cre17.g722150.t1.2)

52. fatty-acyl-ACP hydrolase (n-C14:0), EC 3.1.2.14
   Myristoyl-ACP (n-C14:0ACP) + H2O -> acyl carrier protein + tetradecanoate (n-C14:0) + H+  (chloroplast)
   Genes: Cre13.g577100.t1.2 and (Cre06.g256750.t1.2 or Cre09.g388900.t1.2)

53. enoyl-[acyl-carrier-protein] reductase (NADPH) (n-C14:0), EC 2.3.1.86
   trans-Tetradec-2-enoyl-[acyl-carrier protein] + NADPH + H+ -> Myristoyl-ACP (n-C14:0ACP) + NADP+  (chloroplast)
   Genes: Cre13.g577100.t1.2 and (Cre01.g035350.t1.2 or Cre17.g722150.t1.2)

54. fatty-acyl-ACP hydrolase (n-C12:0), EC 3.1.2.21
   Dodecanoyl-ACP (n-C12:0ACP) + H2O -> acyl carrier protein + Dodecanoate (n-C12:0) + H+  (chloroplast)
   Genes: Cre13.g577100.t1.2 and (Cre06.g256750.t1.2 or Cre09.g388900.t1.2)

55. enoyl-[acyl-carrier-protein] reductase (NADPH) (n-C12:0), EC 2.3.1.86
   trans-Dodec-2-enoyl-[acyl-carrier protein] + NADPH + H+ -> Dodecanoyl-ACP (n-C12:0ACP) + NADP+  (chloroplast)
   Genes: Cre13.g577100.t1.2 and (Cre01.g035350.t1.2 or Cre17.g722150.t1.2)

56. fatty-acyl-ACP hydrolase (n-C10:0), EC 3.1.2.21
   Decanoyl-ACP (n-C10:0ACP) + H2O -> acyl carrier protein + Decanoate (n-C10:0) + H+  (chloroplast)
   Genes: Cre13.g577100.t1.2 and (Cre06.g256750.t1.2 or Cre09.g388900.t1.2)

57. enoyl-[acyl-carrier-protein] reductase (NADPH) (n-C10:0), EC 2.3.1.86
   trans-Dec-2-enoyl-[acyl-carrier protein] + NADPH + H+ -> Decanoyl-ACP (n-C10:0ACP) + NADP+  (chloroplast)
   Genes: Cre13.g577100.t1.2 and (Cre01.g035350.t1.2 or Cre17.g722150.t1.2)

58. acetyl-CoA carboxylase (biotin-dependent), EC 6.4.1.2
   Acetyl-CoA + Carboxybiotin-carboxyl-carrier protein + H+ <-> Malonyl-CoA + Holo-[carboxylase]  (chloroplast)
   Genes: (Cre17.g715250.t1.2 or Cre08.g373050.t1.1) and (Cre12.g484000.t1.2 or Cre12.g519100.t1.2 or Cre08.g359350.t1.2)

59. biotin carboxylase, EC 6.3.4.14, 6.4.1.1
   ATP + Holo-[carboxylase] + Bicarbonate -> ADP + Phosphate + Carboxybiotin-carboxyl-carrier protein + H+  (chloroplast)
   Genes: Cre08.g359350.t1.2 and (Cre08.g373050.t1.1 or Cre17.g715250.t1.2)

60. acetyl-CoA carboxylase (biotin-dependent)
   Acetyl-CoA + Carboxybiotin-carboxyl-carrier protein + H+ <-> Malonyl-CoA + Holo-[carboxylase]  (mitochondria)
   Genes: Cre17.g715250.t1.2 and (Cre12.g484000.t1.2 or Cre12.g519100.t1.2 or Cre08.g359350.t1.2)

61. biotin carboxylase
   ATP + Holo-[carboxylase] + Bicarbonate -> ADP + Phosphate + Carboxybiotin-carboxyl-carrier protein + H+  (mitochondria)
   Genes: Cre08.g359350.t1.2 and (Cre08.g373050.t1.1 or Cre17.g715250.t1.2)

62. malonyl-CoA:[acyl-carrier-protein] S-malonyltransferase, EC 2.3.1.-, 2.3.1.0, 2.3.1.39
   Malonyl-CoA + acyl carrier protein <-> CoA + Malonyl-[acyl-carrier protein]  (mitochondria)
   Genes: Cre13.g577100.t1.2 and (Cre14.g621650.t1.1 or Cre17.g722150.t1.2 or Cre02.g088250.t1.2)